A KEGG organism pathway
Organism: Borreliella burgdorferi JD1 (Prokaryotes > Bacteria > Spirochaetota > Borreliella)
Genes are placed on KEGG's reference pathway by orthology. The organism may not use every step.
Only part of this genome's gene assignments is listed here.

[Reactions]
Glycerone phosphate => D-Glyceraldehyde 3-phosphate. D-Glyceraldehyde 3-phosphate <=> Glycerone phosphate (R01015, EC 5.3.1.1). Catalysed by triosephosphate isomerase (TIM): tpiA (BbuJD1_0055).

The pathway described above: Inositol phosphate metabolism - Borreliella burgdorferi JD1
KEGG pathway bbj00562
Class: Metabolism > Carbohydrate metabolism
